Biosynthesis of unsaturated fatty acids in Saccharomyces cerevisiae S288C
Subsystem of Model Exported from COBRA Toolbox (hongzhonglu/yeast_GEM_multi_omics_analysis), a genome-scale metabolic model of Saccharomyces cerevisiae S288C. It holds 31 reactions and 8 genes.

1. peroxisomal acyl-CoA thioesterase
   decanoyl-CoA + H2O -> coenzyme A + decanoate + H+  (cytoplasm)
   Genes: TES1

2. peroxisomal acyl-CoA thioesterase
   H2O + lauroyl-CoA -> coenzyme A + H+ + laurate  (cytoplasm)
   Genes: TES1

3. peroxisomal acyl-CoA thioesterase
   H2O + palmitoyl-CoA -> coenzyme A + H+ + palmitate  (cytoplasm)
   Genes: TES1

4. peroxisomal acyl-CoA thioesterase
   H2O + myristoyl-CoA -> coenzyme A + H+ + myristate  (cytoplasm)
   Genes: TES1

5. peroxisomal acyl-CoA thioesterase
   H2O + stearoyl-CoA -> coenzyme A + H+ + stearate  (cytoplasm)
   Genes: TES1

6. peroxisomal acyl-CoA thioesterase
   H2O + octanoyl-CoA -> coenzyme A + H+ + octanoate  (cytoplasm)
   Genes: TES1

7. enoyl-ACP reductase (butanoyl-ACP)
   H+ + NADPH + trans-but-2-enoyl-ACP -> NADP(+) + butanoyl-ACP  (cytoplasm)
   Genes: ETR1

8. enoyl-ACP reductase (hexanoyl-ACP)
   H+ + NADPH + trans-hex-2-enoyl-ACP -> NADP(+) + hexanoyl-ACP  (cytoplasm)
   Genes: ETR1

9. enoyl-ACP reductase (octanoyl-ACP)
   H+ + NADPH + trans-oct-2-enoyl-ACP -> NADP(+) + octanoyl-ACP  (cytoplasm)
   Genes: ETR1

10. trans-2-enoyl-CoA reductase (n-C14:0CoA)
   H+ + NADPH + trans-tetradec-2-enoyl-CoA -> myristoyl-CoA + NADP(+)  (cytoplasm)
   Genes: TSC13

11. trans-2-enoyl-CoA reductase (n-C16:0CoA)
   H+ + NADPH + trans-hexadec-2-enoyl-CoA -> palmitoyl-CoA + NADP(+)  (cytoplasm)
   Genes: TSC13

12. elongase II (3-oxooctadecanoyl-CoA)
   malonyl-CoA + H+ + palmitoyl-CoA -> carbon dioxide + coenzyme A + 3-oxooctadecanoyl-CoA  (cytoplasm)
   Genes: ELO2

13. palmitoyl-CoA desaturase (n-C16:0CoA -> n-C16:1CoA), ER membrane
   H+ + palmitoyl-CoA + oxygen + NADH -> 2 H2O + palmitoleoyl-CoA(4-) + NAD  (cytoplasm)
   Genes: OLE1

14. trans-2-enoyl-CoA reductase (n-C18:0CoA)
   H+ + NADPH + trans-octadec-2-enoyl-CoA -> stearoyl-CoA + NADP(+)  (cytoplasm)
   Genes: TSC13

15. elongase II or III (3-oxoicosanoyl-CoA)
   malonyl-CoA + H+ + stearoyl-CoA -> carbon dioxide + coenzyme A + 3-oxoicosanoyl-CoA  (cytoplasm)
   Genes: ELO2 or ELO3

16. stearoyl-CoA desaturase (n-C18:0CoA -> n-C18:1CoA), ER membrane
   H+ + stearoyl-CoA + oxygen + NADH -> 2 H2O + NAD + oleoyl-CoA  (cytoplasm)
   Genes: OLE1

17. trans-2-enoyl-CoA reductase (n-C20:0CoA)
   H+ + NADPH + trans-icos-2-enoyl-CoA -> icosanoyl-CoA + NADP(+)  (cytoplasm)
   Genes: TSC13

18. elongase II or III (3-oxodocosanoyl-CoA)
   malonyl-CoA + H+ + icosanoyl-CoA -> carbon dioxide + coenzyme A + 3-oxodocosanoyl-CoA  (cytoplasm)
   Genes: ELO2 or ELO3

19. B-ketoacyl-CoA reductase (3-hydroxydocosanoyl-CoA)
   H+ + 3-oxodocosanoyl-CoA + NADPH -> NADP(+) + 3-hydroxydocosanoyl-CoA  (cytoplasm)
   Genes: IFA38

20. B-hydroxyacyl-CoA dehydratase (trans-docos-2-enoyl-CoA)
   3-hydroxydocosanoyl-CoA <-> H2O + trans-docos-2-enoyl-CoA  (cytoplasm)
   Genes: PHS1

21. trans-2-enoyl-CoA reductase (n-C22:0CoA)
   H+ + NADPH + trans-docos-2-enoyl-CoA -> docosanoyl-CoA + NADP(+)  (cytoplasm)
   Genes: TSC13

22. elongase II or III (3-oxotetracosanoyl-CoA)
   malonyl-CoA + H+ + docosanoyl-CoA -> carbon dioxide + coenzyme A + 3-oxotetracosanoyl-CoA  (cytoplasm)
   Genes: ELO2 or ELO3

23. B-ketoacyl-CoA reductase (3-hydroxytetracosanoyl-CoA)
   H+ + 3-oxotetracosanoyl-CoA + NADPH -> NADP(+) + 3-hydroxytetracosanoyl-CoA  (cytoplasm)
   Genes: IFA38
   Note: MetaNetX ID curated (PR #220)

24. B-hydroxyacyl-CoA dehydratase (trans-tetracos-2-enoyl-CoA)
   3-hydroxytetracosanoyl-CoA -> H2O + trans-tetracos-2-enoyl-CoA  (cytoplasm)
   Genes: PHS1
   Note: MetaNetX ID curated (PR #220) | rxnDirection curated (PR #227)

25. trans-2-enoyl-CoA reductase (n-C24:0CoA)
   H+ + NADPH + trans-tetracos-2-enoyl-CoA -> tetracosanoyl-CoA + NADP(+)  (cytoplasm)
   Genes: TSC13

26. trans-2-enoyl-CoA reductase (n-C26:0CoA)
   H+ + NADPH + trans-hexacos-2-enoyl-CoA -> NADP(+) + hexacosanoyl-CoA  (cytoplasm)
   Genes: TSC13

27. peroxisomal acyl-CoA thioesterase (4:0)
   H2O + butanoyl-CoA -> coenzyme A + 5 H+ + butyrate  (cytoplasm)
   Genes: TES1
   Note: model.S(608,926) curated (PR #222)

28. peroxisomal acyl-CoA thioesterase (6:0)
   H2O + hexanoyl-CoA -> coenzyme A + 5 H+ + hexanoate  (cytoplasm)
   Genes: TES1
   Note: model.S(608,927) curated (PR #222)

29. peroxisomal acyl-CoA thioesterase (16:1)
   H2O + palmitoleoyl-CoA(4-) -> coenzyme A + H+ + palmitoleate  (cytoplasm)
   Genes: TES1

30. peroxisomal acyl-CoA thioesterase (18:1)
   H2O + oleoyl-CoA -> coenzyme A + H+ + oleate  (cytoplasm)
   Genes: TES1

31. palmitoyl-CoA hydrolase
   H2O + trans-2,cis-9-octadecadienoyl-CoA -> coenzyme A + H+ + (9Z,12Z)-octadecadienoate  (cytoplasm)
   Note: metabolites observed in metabolomics data (PR #156)

Genes: TES1, ETR1, ELO2, ELO3, IFA38, PHS1, TSC13, OLE1